Organism: Bos taurus
Category: Metabolic
Propagated by homology from PW043567

Summary:
A triglyceride (TG, triacylglycerol, TAG, or triacylglyceride) is an ester derived from glycerol and three fatty acids. Triglycerides are the main constituents of body fat in humans and other animals, as well as vegetable fat. They are also present in the blood to enable the bidirectional transference of adipose fat and blood glucose from the liver, and are a major component of human skin oils. (Wikipedia) De novo biosynthesis of triglycerides is also known as the phosphatidic acid pathway, and it is mainly associated with the liver and adipose tissue. All membrane-localized enzymes are coloured dark green in the image. First, dihydroxyacetone phosphate (or glycerone phosphate) from glycolysis is used by the cytosolic enzyme glycerol-3-phosphate dehydrogenase [NAD(+)] to synthesize sn-glycerol 3-phosphate. Second, the mitochondrial outer membrane enzyme glycerol-3-phosphate acyltransferase esterifies an acyl-group to the sn-1 position of sn-glycerol 3-phosphate to form 1-acyl-sn-glycerol 3-phosphate (lysophosphatidic acid or LPA). The next three steps are localized to the endoplasmic reticulum membrane. The enzyme 1-acyl-sn-glycerol-3-phosphate acyltransferase converts LPA into phosphatidic acid (1,2-diacyl-sn-glycerol 3-phosphate) by esterifying an acyl-group to the sn-2 position of the glycerol backbone. Next, magnesium-dependent phosphatidate phosphatase catalyzes the conversion of phosphatidic acid into diacylglycerol. Last, the enzyme diacylglycerol O-acyltransferase synthesizes triacylglycerol from diacylglycerol and a fatty acyl-CoA.

Proteins:
Glycerol-3-phosphate dehydrogenase [NAD(+)], cytoplasmic (GPD1, Q5EA88)

Metabolites:
Coenzyme A; DG(i-24:0/18:0/0:0); Dihydroxyacetone phosphate; Glycerol 3-phosphate; Heneicosanoyl-CoA; Hydrogen Ion; Isotetracosanoyl-CoA; LysoPA(i-24:0/0:0); NAD; NADH; PA(i-24:0/18:0); Phosphate; Stearoyl-CoA; TG(i-24:0/18:0/21:0); Water

Reactions among these elements:
1. Dihydroxyacetone phosphate + NADH => Glycerol 3-phosphate + NAD; enzyme: Glycerol-3-phosphate dehydrogenase [NAD(+)], cytoplasmic (GPD1)
2. Isotetracosanoyl-CoA + Glycerol 3-phosphate => Coenzyme A + LysoPA(i-24:0/0:0); enzyme: Glycerol-3-phosphate acyltransferase (GNPAT)
3. LysoPA(i-24:0/0:0) + Stearoyl-CoA => Coenzyme A + PA(i-24:0/18:0); enzyme: 1-Acyl-sn-glycerol-3-phosphate acyltransferase (AGPAT1)
4. PA(i-24:0/18:0) + Water => DG(i-24:0/18:0/0:0) + Phosphate; enzyme: Phosphatidate phosphatase
5. DG(i-24:0/18:0/0:0) + Heneicosanoyl-CoA => TG(i-24:0/18:0/21:0) + Coenzyme A; enzyme: Diacylglycerol O-acyltransferase

Pathway: De Novo Triacylglycerol Biosynthesis TG(i-24:0/18:0/21:0) (PW167514)